One subsystem of EMBL GEMs Aureimonas ureilytica DSM 18598 NBRC 106430, a genome-scale metabolic model of Aureimonas ureilytica DSM 18598 NBRC 106430: 3 reactions and 2 genes.
The model file names no subsystems; reactions are grouped by the subsystem or pathway that their identifiers have in BiGG, VMH, KEGG or MetaCyc, so a group may be only a fragment of its pathway.

1. Glyoxalate carboligase, EC 4.1.1.47
   2 Glyoxylate + H+ => 2-Hydroxy-3-oxopropanoate + CO2  (cytosol)
   Genes: WP_040408655.1

2. Glycolate dehydrogenase (NAD), EC 1.1.1.79
   Glyoxylate + H+ + Nicotinamide adenine dinucleotide - reduced => Glycolate + Nicotinamide adenine dinucleotide  (cytosol)
   Genes: WP_019994519.1

3. Glycolate dehydrogenase (NADP), EC 1.1.1.79
   Glyoxylate + H+ + Nicotinamide adenine dinucleotide phosphate - reduced => Glycolate + Nicotinamide adenine dinucleotide phosphate  (cytosol)
   Genes: WP_019994519.1

Subsystem: Glyoxylate Metabolism